salinosporamide A biosynthesis in an organism or community that the file does not name
Subsystem of filtered-Reactions.tbl (DriesClose/Validation-PaRMMoSaHN), a genome-scale metabolic model of an organism or community that the file does not name. It holds 11 reactions and 2 genes.

reaction | equation | compartment | EC | gene rule | PMID
Adenosine:phosphate alpha-D-ribosyltransferase | Phosphate + Adenosine <=> Adenine + Ribose 1-phosphate | cytosol | 2.4.2.1 | BPNJPA_00385 | -
Deoxyadenosine:orthophosphate ribosyltransferase | Phosphate + Deoxyadenosine <=> Adenine + deoxyribose-1-phosphate | cytosol | 2.4.2.1 | BPNJPA_00385 | -
Deoxyguanosine:orthophosphate ribosyltransferase | Phosphate + Deoxyguanosine <=> Guanine + deoxyribose-1-phosphate | cytosol | 2.4.2.2, 2.4.2.4 | BPNJPA_00385 or BPNJPA_00405 | -
guanosine:phosphate alpha-D-ribosyltransferase | Phosphate + Guanosine <=> Ribose 1-phosphate + Guanine | cytosol | 2.4.2.1 | BPNJPA_00385 | -
inosine:phosphate alpha-D-ribosyltransferase | Phosphate + Inosine <=> Ribose 1-phosphate + HYXN | cytosol | 2.4.2.1 | BPNJPA_00385 | -
Deoxyinosine:orthophosphate ribosyltransferase | Phosphate + Deoxyinosine <=> HYXN + deoxyribose-1-phosphate | cytosol | 2.4.2.2, 2.4.2.4 | BPNJPA_00385 or BPNJPA_00405 | -
deoxyuridine:orthophosphate 2-deoxy-D-ribosyltransferase | Phosphate + Deoxyuridine <=> Uracil + deoxyribose-1-phosphate | cytosol | 2.4.2.2, 2.4.2.4 | BPNJPA_00385 or BPNJPA_00405 | -
purine-nucleoside:phosphate ribosyltransferase | Phosphate + Nebularine <=> Ribose 1-phosphate + Purine | cytosol | 2.4.2.1 | BPNJPA_00385 | -
N-Ribosylnicotinamide:orthophosphate ribosyltransferase | Phosphate + N-Ribosylnicotinamide => H+ + Ribose 1-phosphate + Nicotinamide | cytosol | 2.4.2.1 | BPNJPA_00385 | -
Nicotinate D-ribonucleoside:orthophosphate ribosyltransferase | Phosphate + Nicotinate D-ribonucleoside => H+ + Ribose 1-phosphate + Niacin | cytosol | 2.4.2.1 | BPNJPA_00385 | -
Xanthosine:orthophosphate ribosyltransferase | Phosphate + Xanthosine => Ribose 1-phosphate + XAN | cytosol | 2.4.2.1 | BPNJPA_00385 | -

Genes: BPNJPA_00385, BPNJPA_00405